Pseudomonas_aeruginosa_KBase_DEMETER (hzauzqy/Exogenous-Nutrients): Peptide metabolism
Organism: Pseudomonas aeruginosa
18 reactions and 5 genes.

1. Hydrolysis of L-alanyl-L-aspartate (ALAASP1c)
   L-alanyl-L-aspartate + H2O <-> L-alanine + L-aspartate  (cytosol)
   Genes: Pseudomonas_paraeruginosa_ATCC_9027.fna_assembly.RAST.CDS.4449 or Pseudomonas_paraeruginosa_ATCC_9027.fna_assembly.RAST.CDS.149 or Pseudomonas_paraeruginosa_ATCC_9027.fna_assembly.RAST.CDS.5358 or Pseudomonas_paraeruginosa_ATCC_9027.fna_assembly.RAST.CDS.4107 or Pseudomonas_paraeruginosa_ATCC_9027.fna_assembly.RAST.CDS.4255

2. Hydrolysis of L-alanyl-L-glutamine (ALAGLN1c)
   L-alanyl-L-glutamine + H2O <-> L-alanine + L-glutamine  (cytosol)
   Genes: Pseudomonas_paraeruginosa_ATCC_9027.fna_assembly.RAST.CDS.4449 or Pseudomonas_paraeruginosa_ATCC_9027.fna_assembly.RAST.CDS.149 or Pseudomonas_paraeruginosa_ATCC_9027.fna_assembly.RAST.CDS.5358 or Pseudomonas_paraeruginosa_ATCC_9027.fna_assembly.RAST.CDS.4107 or Pseudomonas_paraeruginosa_ATCC_9027.fna_assembly.RAST.CDS.4255

3. Hydrolysis of L-alanyl-L-glutamate (ALAGLU1c)
   L-alanyl-L-glutamate + H2O <-> L-alanine + L-glutamate  (cytosol)
   Genes: Pseudomonas_paraeruginosa_ATCC_9027.fna_assembly.RAST.CDS.4449 or Pseudomonas_paraeruginosa_ATCC_9027.fna_assembly.RAST.CDS.149 or Pseudomonas_paraeruginosa_ATCC_9027.fna_assembly.RAST.CDS.5358 or Pseudomonas_paraeruginosa_ATCC_9027.fna_assembly.RAST.CDS.4107 or Pseudomonas_paraeruginosa_ATCC_9027.fna_assembly.RAST.CDS.4255

4. Hydrolysis of L-alanylglycine (ALAGLY1c)
   L-alanylglycine + H2O <-> L-alanine + Glycine  (cytosol)
   Genes: Pseudomonas_paraeruginosa_ATCC_9027.fna_assembly.RAST.CDS.149 or Pseudomonas_paraeruginosa_ATCC_9027.fna_assembly.RAST.CDS.5358 or Pseudomonas_paraeruginosa_ATCC_9027.fna_assembly.RAST.CDS.4449 or Pseudomonas_paraeruginosa_ATCC_9027.fna_assembly.RAST.CDS.4107 or Pseudomonas_paraeruginosa_ATCC_9027.fna_assembly.RAST.CDS.4255

5. Hydrolysis of L-alanyl-L-histidine (ALAHIS1c)
   L-alanyl-L-histidine + H2O <-> L-alanine + L-histidine  (cytosol)
   Genes: Pseudomonas_paraeruginosa_ATCC_9027.fna_assembly.RAST.CDS.149 or Pseudomonas_paraeruginosa_ATCC_9027.fna_assembly.RAST.CDS.5358 or Pseudomonas_paraeruginosa_ATCC_9027.fna_assembly.RAST.CDS.4449 or Pseudomonas_paraeruginosa_ATCC_9027.fna_assembly.RAST.CDS.4107 or Pseudomonas_paraeruginosa_ATCC_9027.fna_assembly.RAST.CDS.4255

6. Hydrolysis of L-alanyl-L-leucine (ALALEU1c)
   L-alanyl-L-leucine + H2O <-> L-alanine + L-leucine  (cytosol)
   Genes: Pseudomonas_paraeruginosa_ATCC_9027.fna_assembly.RAST.CDS.5358 or Pseudomonas_paraeruginosa_ATCC_9027.fna_assembly.RAST.CDS.149 or Pseudomonas_paraeruginosa_ATCC_9027.fna_assembly.RAST.CDS.4449 or Pseudomonas_paraeruginosa_ATCC_9027.fna_assembly.RAST.CDS.4107 or Pseudomonas_paraeruginosa_ATCC_9027.fna_assembly.RAST.CDS.4255

7. Hydrolysis of L-alanyl-L-threonine (ALATHR1c)
   L-alanyl-L-threonine + H2O <-> L-alanine + L-threonine  (cytosol)
   Genes: Pseudomonas_paraeruginosa_ATCC_9027.fna_assembly.RAST.CDS.4449 or Pseudomonas_paraeruginosa_ATCC_9027.fna_assembly.RAST.CDS.5358 or Pseudomonas_paraeruginosa_ATCC_9027.fna_assembly.RAST.CDS.149 or Pseudomonas_paraeruginosa_ATCC_9027.fna_assembly.RAST.CDS.4107 or Pseudomonas_paraeruginosa_ATCC_9027.fna_assembly.RAST.CDS.4255

8. Hydrolysis of L-methionyl-L-alanine (METALA1c)
   H2O + L-methionyl-L-alanine <-> L-alanine + L-methionine  (cytosol)
   Genes: Pseudomonas_paraeruginosa_ATCC_9027.fna_assembly.RAST.CDS.4449 or Pseudomonas_paraeruginosa_ATCC_9027.fna_assembly.RAST.CDS.149 or Pseudomonas_paraeruginosa_ATCC_9027.fna_assembly.RAST.CDS.5358 or Pseudomonas_paraeruginosa_ATCC_9027.fna_assembly.RAST.CDS.4107 or Pseudomonas_paraeruginosa_ATCC_9027.fna_assembly.RAST.CDS.4255

9. Hydrolysis of Glycyl-L-methionine (GLYMET1c)
   Glycyl-L-methionine + H2O <-> Glycine + L-methionine  (cytosol)
   Genes: Pseudomonas_paraeruginosa_ATCC_9027.fna_assembly.RAST.CDS.5358 or Pseudomonas_paraeruginosa_ATCC_9027.fna_assembly.RAST.CDS.149 or Pseudomonas_paraeruginosa_ATCC_9027.fna_assembly.RAST.CDS.4449 or Pseudomonas_paraeruginosa_ATCC_9027.fna_assembly.RAST.CDS.4107 or Pseudomonas_paraeruginosa_ATCC_9027.fna_assembly.RAST.CDS.4255

10. Hydrolysis of Glycyl-L-asparagine (GLYASN1c)
   Glycyl-L-asparagine + H2O <-> L-asparagine + Glycine  (cytosol)
   Genes: Pseudomonas_paraeruginosa_ATCC_9027.fna_assembly.RAST.CDS.4449 or Pseudomonas_paraeruginosa_ATCC_9027.fna_assembly.RAST.CDS.5358 or Pseudomonas_paraeruginosa_ATCC_9027.fna_assembly.RAST.CDS.149 or Pseudomonas_paraeruginosa_ATCC_9027.fna_assembly.RAST.CDS.4107 or Pseudomonas_paraeruginosa_ATCC_9027.fna_assembly.RAST.CDS.4255

11. Hydrolysis of Glycyl-L-aspartate (GLYASP1c)
   Glycyl-L-aspartate + H2O <-> L-aspartate + Glycine  (cytosol)
   Genes: Pseudomonas_paraeruginosa_ATCC_9027.fna_assembly.RAST.CDS.5358 or Pseudomonas_paraeruginosa_ATCC_9027.fna_assembly.RAST.CDS.149 or Pseudomonas_paraeruginosa_ATCC_9027.fna_assembly.RAST.CDS.4449 or Pseudomonas_paraeruginosa_ATCC_9027.fna_assembly.RAST.CDS.4107 or Pseudomonas_paraeruginosa_ATCC_9027.fna_assembly.RAST.CDS.4255

12. Hydrolysis of Glycyl-L-glutamine (GLYGLN1c)
   Glycyl-L-glutamine + H2O <-> L-glutamine + Glycine  (cytosol)
   Genes: Pseudomonas_paraeruginosa_ATCC_9027.fna_assembly.RAST.CDS.4449 or Pseudomonas_paraeruginosa_ATCC_9027.fna_assembly.RAST.CDS.5358 or Pseudomonas_paraeruginosa_ATCC_9027.fna_assembly.RAST.CDS.149 or Pseudomonas_paraeruginosa_ATCC_9027.fna_assembly.RAST.CDS.4107 or Pseudomonas_paraeruginosa_ATCC_9027.fna_assembly.RAST.CDS.4255

13. Hydrolysis of Glycyl-L-glutamate (GLYGLU1c)
   Glycyl-L-glutamate + H2O <-> L-glutamate + Glycine  (cytosol)
   Genes: Pseudomonas_paraeruginosa_ATCC_9027.fna_assembly.RAST.CDS.4449 or Pseudomonas_paraeruginosa_ATCC_9027.fna_assembly.RAST.CDS.5358 or Pseudomonas_paraeruginosa_ATCC_9027.fna_assembly.RAST.CDS.149 or Pseudomonas_paraeruginosa_ATCC_9027.fna_assembly.RAST.CDS.4107 or Pseudomonas_paraeruginosa_ATCC_9027.fna_assembly.RAST.CDS.4255

14. Hydrolysis of Glycylleucine (GLYLEUHYDROc), EC 3.4.11.2
   Glycylleucine + H2O <-> Glycine + L-leucine  (cytosol)
   Genes: Pseudomonas_paraeruginosa_ATCC_9027.fna_assembly.RAST.CDS.5358 or Pseudomonas_paraeruginosa_ATCC_9027.fna_assembly.RAST.CDS.149 or Pseudomonas_paraeruginosa_ATCC_9027.fna_assembly.RAST.CDS.4449 or Pseudomonas_paraeruginosa_ATCC_9027.fna_assembly.RAST.CDS.4107 or Pseudomonas_paraeruginosa_ATCC_9027.fna_assembly.RAST.CDS.4255

15. Hydrolysis of Glycylphenylalanine (GLYPHEHYc), EC 3.4.11.2, 3.4.13
   Glycylphenylalanine + H2O <-> Glycine + L-phenylalanine  (cytosol)
   Genes: Pseudomonas_paraeruginosa_ATCC_9027.fna_assembly.RAST.CDS.4449 or Pseudomonas_paraeruginosa_ATCC_9027.fna_assembly.RAST.CDS.149 or Pseudomonas_paraeruginosa_ATCC_9027.fna_assembly.RAST.CDS.5358 or Pseudomonas_paraeruginosa_ATCC_9027.fna_assembly.RAST.CDS.4107 or Pseudomonas_paraeruginosa_ATCC_9027.fna_assembly.RAST.CDS.4255

16. Hydrolysis of Prolylglycine (GLYPROPRO1c), EC 3.4.13.18
   Glycylproline + H2O <-> Glycine + L-proline  (cytosol)
   Genes: Pseudomonas_paraeruginosa_ATCC_9027.fna_assembly.RAST.CDS.4449 or Pseudomonas_paraeruginosa_ATCC_9027.fna_assembly.RAST.CDS.5358 or Pseudomonas_paraeruginosa_ATCC_9027.fna_assembly.RAST.CDS.149 or Pseudomonas_paraeruginosa_ATCC_9027.fna_assembly.RAST.CDS.4107 or Pseudomonas_paraeruginosa_ATCC_9027.fna_assembly.RAST.CDS.4255

17. Hydrolysis of Glycyl-L-tyrosine (GLYTYR1c)
   Glycyl-L-tyrosine + H2O <-> Glycine + L-tyrosine  (cytosol)
   Genes: Pseudomonas_paraeruginosa_ATCC_9027.fna_assembly.RAST.CDS.4449 or Pseudomonas_paraeruginosa_ATCC_9027.fna_assembly.RAST.CDS.5358 or Pseudomonas_paraeruginosa_ATCC_9027.fna_assembly.RAST.CDS.149 or Pseudomonas_paraeruginosa_ATCC_9027.fna_assembly.RAST.CDS.4107 or Pseudomonas_paraeruginosa_ATCC_9027.fna_assembly.RAST.CDS.4255

18. Gly-Cys aminopeptidase (AMPTASEGC)
   Gly-Cys + H2O -> L-cysteine + Glycine  (cytosol)
   Genes: Pseudomonas_paraeruginosa_ATCC_9027.fna_assembly.RAST.CDS.149 or Pseudomonas_paraeruginosa_ATCC_9027.fna_assembly.RAST.CDS.5358 or Pseudomonas_paraeruginosa_ATCC_9027.fna_assembly.RAST.CDS.4449 or Pseudomonas_paraeruginosa_ATCC_9027.fna_assembly.RAST.CDS.4107 or Pseudomonas_paraeruginosa_ATCC_9027.fna_assembly.RAST.CDS.4255